Pyruvate metabolism in Streptococcus pneumoniae INV104
Subsystem of AGORA2 Streptococcus pneumoniae INV104, a genome-scale metabolic model of Streptococcus pneumoniae INV104, version 2.01. It holds 15 reactions and 18 genes.

reaction | equation | compartment | EC | gene rule | PMID
acetaldehyde dehydrogenase (acetylating) | Acetaldehyde + CoA + NAD+ <-> Acetyl-CoA + H+ + NADH | cytosol | 1.2.1.10 | INV104_RS10175 | -
Acetyl-CoA:carbon-dioxide ligase (ADP-forming) | Acetyl-CoA + Carboxybiotin-carboxyl-carrier protein -> Holocarboxylase (biotin covalent bound to Lys residue of apoC) + Malonyl-CoA | cytosol | 6.4.1.2 | INV104_RS02150 and INV104_RS02145 | -
phosphotransacetylase | Acetyl-CoA + phosphate <-> Acetyl phosphate + CoA | cytosol | 2.3.1.8 | INV104_RS05505 | -
acetate kinase | Acetate + ATP <-> Acetyl phosphate + ADP | cytosol | 2.7.2.1 | INV104_RS10260 | -
alcohol dehydrogenase (glycerol) | D-Glyceraldehyde + H+ + NADH <-> Glycerol + NAD+ | cytosol | 1.1.1.1 | INV104_RS10175 or INV104_RS01415 or INV104_RS09165 | -
Lactaldehyde Dehydrogenase | H2O + (S)-lactaldehyde + NAD+ -> 2 H+ + L-lactate + NADH | cytosol | 1.2.1.22 | INV104_RS10915 | -
L-Lactate dehydrogenase, irreversible | 2 Ferricytochrome c + L-lactate -> 2 Ferrocytochrome C + 2 H+ + Pyruvate | cytosol | - | INV104_RS06055 | -
pyruvate formate lyase | CoA + Pyruvate -> Acetyl-CoA + Formate | cytosol | 2.3.1.54 | (INV104_RS01250 or INV104_RS02290) or (INV104_RS09845 or INV104_RS01220) | -
pyruvate oxidase | H+ + O2 + phosphate + Pyruvate -> Acetyl phosphate + CO2 + Hydrogen peroxide | cytosol | 1.2.3.3 | INV104_RS03560 | -
L-Lactate dehydrogenase (ubiquinone) | L-lactate + Ubiquinone-8 -> Pyruvate + Ubiquinol-8 | cytosol | 1.1.2.3 | INV104_RS06055 | -
L-Lactate dehydrogenase (menaquinone) | L-lactate + Menaquinone 8 -> Menaquinol 8 + Pyruvate | cytosol | 1.1.2.3 | INV104_RS06055 | -
phosphoenolpyruvate carboxylase, reversible | H+ + Oxaloacetate + phosphate <-> CO2 + H2O + Phosphoenolpyruvate | cytosol | 4.1.1.31 | INV104_RS05350 | -
Dihydroxyacetone phosphotransferase | glycerone + Phosphoenolpyruvate -> Dihydroxyacetone phosphate + Pyruvate | cytosol | 2.7.1.121 | INV104_RS05855 or INV104_RS05855 | -
Hydroxyacylglutathione Hydrolase | H2O + (R)-S-lactoylglutathionate(1-) -> Reduced glutathione + H+ + D-lactate | cytosol | 3.1.2.6 | INV104_RS08045 | -
Lactoylglutathione Lyase | Reduced glutathione + methylglyoxal -> (R)-S-lactoylglutathionate(1-) | cytosol | 4.4.1.5 | INV104_RS04830 | -